Glutathione metabolism - Streptococcus agalactiae SA20
KEGG pathway sags00480
Organism: Streptococcus agalactiae SA20 (Prokaryotes > Bacteria > Bacilli > Streptococcus)
The steps and any description are KEGG's general ones. This genome's genes are matched to them by orthology.
Class: Metabolism > Metabolism of other amino acids

[Glutathione biosynthesis, glutamate => glutathione (module M00118, partly present)]
Step 1: L-Glutamate => gamma-L-Glutamyl-L-cysteine. ATP + L-Glutamate + L-Cysteine <=> ADP + Orthophosphate + gamma-L-Glutamyl-L-cysteine (R00894, EC 6.3.2.2). Catalysed by glutamate---cysteine ligase: gshAB (SaSA20_1529).
Step 2: gamma-L-Glutamyl-L-cysteine => Glutathione. ATP + gamma-L-Glutamyl-L-cysteine + Glycine <=> ADP + Orthophosphate + Glutathione (R00497, EC 6.3.2.3). Catalysed by glutamate---cysteine ligase / glutathione synthase: gshAB.

[Further reactions]
NADPH + Glutathione disulfide => NADP+ + Glutathione. 2 Glutathione + NADP+ <=> Glutathione disulfide + NADPH + H+ (R00115, EC 1.8.1.7). Catalysed by glutathione reductase (NADPH): SaSA20_1115.
Cys-Gly => Glycine + L-Cysteine. Cys-Gly + H2O <=> L-Cysteine + Glycine (R00899, EC 3.4.11.2). Catalysed by aminopeptidase N: pepN (SaSA20_0831).
R-S-Cysteinylglycine => S-Substituted L-cysteine + Glycine. R-S-Cysteinylglycine + H2O <=> S-Substituted L-cysteine + Glycine (R04951, EC 3.4.11.2). Catalysed by aminopeptidase N: pepN.
